Fatty acid elongation in Paenibacillus polymyxa
Subsystem of Paenibacillus_polymyxa_IIF5SW_B3 (RamanLab/Metabolic-Modelling-of-the-ISS-Microbiome), a genome-scale metabolic model of Paenibacillus polymyxa. It holds 13 reactions and 2 genes.
The model file names no subsystems; reactions are grouped by the subsystem or pathway that their identifiers have in BiGG, VMH, KEGG or MetaCyc, so a group may be only a fragment of its pathway.

- NAD + (S)-3-Hydroxyhexadecanoyl-CoA <-> NADH + H+ + 3-Oxopalmitoyl-CoA in the cytosol. (S)-3-Hydroxyhexadecanoyl-CoA:NAD+ oxidoreductase (EC 1.1.1.211, 1.1.1.35), encoded by HUN97_12480.
- Acetyl-CoA + Myristoyl-CoA <-> CoA + 3-Oxopalmitoyl-CoA in the cytosol. myristoyl-CoA:acetylCoA C-myristoyltransferase (EC 2.3.1.155, 2.3.1.16), encoded by HUN97_05285.
- NAD + (S)-3-Hydroxytetradecanoyl-CoA <-> NADH + H+ + 3-Oxotetradecanoyl-CoA in the cytosol. (S)-3-Hydroxytetradecanoyl-CoA:NAD+ oxidoreductase (EC 1.1.1.211, 1.1.1.35), encoded by HUN97_12480.
- Acetyl-CoA + Lauroyl-CoA <-> CoA + 3-Oxotetradecanoyl-CoA in the cytosol. Lauroyl-CoA:acetyl-CoA C-acyltransferase (EC 2.3.1.16), encoded by HUN97_05285.
- NAD + (S)-Hydroxydecanoyl-CoA <-> NADH + H+ + 3-Oxodecanoyl-CoA in the cytosol. (S)-Hydroxydecanoyl-CoA:NAD+ oxidoreductase (EC 1.1.1.211, 1.1.1.35), encoded by HUN97_12480.
- Acetyl-CoA + Octanoyl-CoA <-> CoA + 3-Oxodecanoyl-CoA in the cytosol. Octanoyl-CoA:acetyl-CoA C-acyltransferase (EC 2.3.1.16), encoded by HUN97_05285.
- NAD + (S)-Hydroxyhexanoyl-CoA <-> NADH + H+ + 3-Oxohexanoyl-CoA in the cytosol. (S)-Hydroxyhexanoyl-CoA:NAD+ oxidoreductase (EC 1.1.1.211, 1.1.1.35), encoded by HUN97_12480.
- Acetyl-CoA + Butyryl-CoA <-> CoA + 3-Oxohexanoyl-CoA in the cytosol. butanoyl-CoA:acetyl-CoA C-butanoyltransferase (EC 2.3.1.16, 2.3.1.9), encoded by HUN97_05285 or HUN97_05285.
- NAD + (S)-3-Hydroxydodecanoyl-CoA <-> NADH + H+ + 3-Oxododecanoyl-CoA in the cytosol. (S)-3-Hydroxydodecanoyl-CoA:NAD+ oxidoreductase (EC 1.1.1.211, 1.1.1.35), encoded by HUN97_12480.
- Acetyl-CoA + Decanoyl-CoA <-> CoA + 3-Oxododecanoyl-CoA in the cytosol. Decanoyl-CoA:acetyl-CoA C-acyltransferase (EC 2.3.1.16), encoded by HUN97_05285.
- NAD + (S)-Hydroxyoctanoyl-CoA <-> NADH + H+ + 3-Oxooctanoyl-CoA in the cytosol. (S)-Hydroxyoctanoyl-CoA:NAD+ oxidoreductase (EC 1.1.1.211, 1.1.1.35), encoded by HUN97_12480.
- Acetyl-CoA + Hexanoyl-CoA <-> CoA + 3-Oxooctanoyl-CoA in the cytosol. Hexanoyl-CoA:acetyl-CoA C-acyltransferase (EC 2.3.1.16), encoded by HUN97_05285.
- Palmitate + 6 H2O + 8 CoA + 14 NADP + 7 CO2 -> 7 Malonyl-CoA + 14 NADPH + 20 H+ + Acetyl-CoA in the cytosol. b-ketoacyl synthetase (palmitate, n-C16:0), no gene assigned.

Genes: HUN97_12480, HUN97_05285